One subsystem of Listeria_grayi_DSM_20601 (opencobra/cobratoolbox), a genome-scale metabolic model of Listeria grayi DSM 20601: 3 reactions and 4 genes.

reaction | equation | compartment | EC | gene rule | PMID
superoxide dismutase | 2 proton + 2 superoxide -> O2 + Hydrogen peroxide | cytosol | 1.15.1.1 | 525367.9.peg.459 | -
hydrogen peroxide reductase (thioredoxin) | Reduced thioredoxin + Hydrogen peroxide -> 2 Water + Oxidized thioredoxin | cytosol | 1.11.1.15, 1.11.1.16 | 525367.9.peg.134 or 525367.9.peg.1933 | -
hydrogen-peroxide:hydrogen-peroxide oxidoreductase EC:1.11.1.6 | 2 Hydrogen peroxide -> 2 Water + O2 | cytosol | - | 525367.9.peg.1919 | -

Subsystem: ROS detoxification